Galactose metabolism in Saccharomyces cerevisiae S288C
Subsystem of The Consensus Genome-Scale Metabolic Model of Yeast (hongzhonglu/digital_cell_course), a genome-scale metabolic model of Saccharomyces cerevisiae S288C. It holds 5 reactions and 2 genes.

reaction | equation | compartment | EC | gene rule | PMID
UTP-glucose-1-phosphate uridylyltransferase | D-glucose 1-phosphate + H+ + UTP <=> diphosphate + UDP-D-glucose | cytoplasm | 2.7.7.9 | YHL012W or UGP1 [YKL035W] | 7588797
ATP:D-tagatose 6-phosphotransferase | ATP + D-tagatose => ADP + H+ + D-tagatofuranose 6-phosphate | cytoplasm | 2.7.1.101 | - | -
D-tagatose 6-phosphate 4-epimerase | D-tagatofuranose 6-phosphate <=> D-fructose 6-phosphate | cytoplasm | - | - | -
a-galactosidase (stachyose) | H2O + stachyose => D-galactose + raffinose | cytoplasm | 3.2.1.22 | - | -
stachyose synthase | sucrose + stachyose => 2 raffinose | cytoplasm | 2.4.1.- | - | -

Genes: YHL012W, UGP1